Tyrosine, Tryptophan, and Phenylalanine Metabolism in an organism or community that the file does not name
Subsystem of CP045416 (sDiegoMart/coralme), a genome-scale metabolic model of an organism or community that the file does not name. It holds 19 reactions and 19 genes.
The model file names no subsystems; reactions are grouped by the subsystem or pathway that their identifiers have in BiGG, VMH, KEGG or MetaCyc, so a group may be only a fragment of its pathway.

1. 3-deoxy-D-arabino-heptulosonate 7-phosphate synthetase, EC 2.5.1.54
   H2O + Phosphoenolpyruvate + D-Erythrose 4-phosphate => Phosphate + 2-Dehydro-3-deoxy-D-arabino-heptonate 7-phosphate  (cytosol)
   Genes: G_PA14_25980 [FIU84_06430] or G_PA14_41920 [FIU84_09910] or G_PA14_27330 [FIU84_12815]

2. 3-dehydroquinate synthase, EC 4.2.3.4
   2-Dehydro-3-deoxy-D-arabino-heptonate 7-phosphate => Phosphate + 3-Dehydroquinate  (cytosol)
   Genes: G_PA14_66600 [FIU84_02750]

3. 3-dehydroquinate dehydratase, irreversible, EC 4.2.1.10
   3-Dehydroquinate => H2O + 3-Dehydroshikimate  (cytosol)
   Genes: G_PA14_64090 [FIU84_16765]

4. Shikimate dehydrogenase, EC 1.1.1.25, 1.1.1.282
   H+ + NADPH + 3-Dehydroshikimate <=> NADP+ + Shikimate  (cytosol)
   Genes: G_PA14_00290 [FIU84_00140]

5. Shikimate kinase, EC 2.7.1.71
   ATP + Shikimate => ADP + H+ + Shikimate 5-phosphate  (cytosol)
   Genes: G_PA14_66610 [FIU84_02745]

6. 3-phosphoshikimate 1-carboxyvinyltransferase, EC 2.5.1.19
   Phosphoenolpyruvate + Shikimate 5-phosphate <=> Phosphate + 5-O-(1-Carboxyvinyl)-3-phosphoshikimate  (cytosol)
   Genes: G_PA14_23310 [FIU84_11930]

7. Chorismate synthase, EC 4.2.3.5
   5-O-(1-Carboxyvinyl)-3-phosphoshikimate => Phosphate + Chorismate  (cytosol)
   Genes: G_PA14_42760 [FIU84_12340]

8. Anthranilate synthase, EC 4.1.3.27
   L-Glutamine + Chorismate => L-Glutamate + H+ + Pyruvate + Anthranilate  (cytosol)
   Genes: G_PA14_07940 [FIU84_03385] and G_PA14_08340 [FIU84_03400]

9. Anthranilate phosphoribosyltransferase, EC 2.4.2.18
   5-Phospho-alpha-D-ribose 1-diphosphate + Anthranilate => Diphosphate + N-(5-Phospho-D-ribosyl)anthranilate  (cytosol)
   Genes: G_PA14_08350 [FIU84_03405]

10. Phosphoribosylanthranilate isomerase (irreversible), EC 5.3.1.24
   N-(5-Phospho-D-ribosyl)anthranilate => 1-(2-Carboxyphenylamino)-1-deoxy-D-ribulose 5-phosphate  (cytosol)
   Genes: G_PA14_23850 [FIU84_08595]

11. Indole-3-glycerol-phosphate synthase, EC 4.1.1.48
   H+ + 1-(2-Carboxyphenylamino)-1-deoxy-D-ribulose 5-phosphate => H2O + CO2 + C'-(3-Indolyl)-glycerol 3-phosphate  (cytosol)
   Genes: G_PA14_08360 [FIU84_03410]

12. Tryptophan synthase (indoleglycerol phosphate), EC 4.2.1.20
   L-Serine + C'-(3-Indolyl)-glycerol 3-phosphate => H2O + Glyceraldehyde 3-phosphate + L-Tryptophan  (cytosol)
   Genes: G_PA14_00440 [FIU84_21075] and G_PA14_00450 [FIU84_21070]

13. Tryptophan synthase (indoleglycerol phosphate), EC 4.1.2.8, 4.2.1.20
   C'-(3-Indolyl)-glycerol 3-phosphate => Glyceraldehyde 3-phosphate + Indole  (cytosol)
   Genes: G_PA14_00440 [FIU84_21075] and G_PA14_00450 [FIU84_21070]

14. Tryptophan synthase (indole), EC 4.2.1.122, 4.2.1.20
   L-Serine + Indole => H2O + L-Tryptophan  (cytosol)
   Genes: G_PA14_00440 [FIU84_21075] and G_PA14_00450 [FIU84_21070]

15. Phenylalanine transaminase, EC 2.6.1.1, 2.6.1.5, 2.6.1.57, 2.6.1.9
   2-Oxoglutarate + L-Phenylalanine <=> L-Glutamate + Phenylpyruvate  (cytosol)
   Genes: G_PA14_23500 [FIU84_15450] or G_PA14_53010 [FIU84_18010]

16. Tyrosine transaminase, EC 2.6.1.1, 2.6.1.5, 2.6.1.57, 2.6.1.9
   2-Oxoglutarate + L-Tyrosine <=> L-Glutamate + 3-(4-Hydroxyphenyl)pyruvate  (cytosol)
   Genes: G_PA14_23500 [FIU84_15450]

17. Chorismate mutase, EC 5.4.99.5, 4.2.1.51
   Chorismate => Prephenate  (cytosol)
   Genes: G_PA14_23280 [FIU84_11940]

18. Prephenate dehydrogenase, EC 1.3.1.12, 2.5.1.19
   NAD+ + Prephenate => NADH + CO2 + 3-(4-Hydroxyphenyl)pyruvate  (cytosol)
   Genes: G_PA14_23310 [FIU84_11930]

19. Prephenate dehydratase, EC 4.2.1.51, 4.2.1.91, 5.4.99.5
   H+ + Prephenate => H2O + CO2 + Phenylpyruvate  (cytosol)
   Genes: G_PA14_23280 [FIU84_11940]